Cysteine and methionine metabolism in [Clostridium] sp. 28 17 & CAG:470 (metagenomic species pangenome msp_0856)
Subsystem of Gut microbiome atlas model msp_0856, a genome-scale metabolic model of [Clostridium] sp. 28 17 & CAG:470 (metagenomic species pangenome msp_0856). It holds 25 reactions.
The model file names no subsystems; reactions are grouped by the subsystem or pathway that their identifiers have in BiGG, VMH, KEGG or MetaCyc, so a group may be only a fragment of its pathway.

1. serine O-acetyltransferase (rxn00423), EC 2.3.1.30
   Acetyl-CoA + L-Serine => CoA + O-Acetyl-L-serine  (cytosol)

2. L-Cysteine L-homocysteine-lyase (deaminating) (rxn00566), EC 4.1.99.1, 4.4.1.1, 4.4.1.8
   H2O + L-Cysteine => NH3 + Pyruvate + H2S  (cytosol)

3. L-Cystine Lysteine-lyase (deaminating) (rxn01735), EC 4.4.1.1, 4.4.1.8
   H2O + L-Cystine <=> NH3 + Pyruvate + Thiocysteine  (cytosol)

4. L-Cysteine:oxygen oxidoreductase (rxn00645), EC 1.13.11.20
   O2 + L-Cysteine => H+ + 3-Sulfinoalanine  (cytosol)

5. 5-Methyltetrahydrofolate:L-homocysteine S-methyltransferase (rxn00693), EC 2.1.1.13, 2.1.1.14
   5-Methyltetrahydrofolate + Homocysteine => L-Methionine + Tetrahydrofolate  (cytosol)

6. ATP:L-methione S-adenosyltransferase (rxn00126), EC 2.5.1.6
   H2O + ATP + L-Methionine <=> Phosphate + PPi + S-Adenosyl-L-methionine  (cytosol)

7. S-Adenosyl-L-methionine carboxy-lyase (rxn00127), EC 4.1.1.50
   S-Adenosyl-L-methionine + H+ => CO2 + S-Adenosylmethioninamine  (cytosol)

8. S-Adenosylmethioninamine:putrescine 3-aminopropyltransferase (rxn01406), EC 2.5.1.16
   Putrescine + S-Adenosylmethioninamine => H+ + 5-Methylthioadenosine + Spermidine  (cytosol)

9. Methylthioadenosine methylthioribohydrolase (rxn01021), EC 3.2.2.16, 3.2.2.9
   H2O + 5-Methylthioadenosine <=> Adenine + 5-Methylthio-D-ribose  (cytosol)

10. S-Adenosyl-L-homocysteine homocysteinylribohydrolase (rxn00143), EC 3.2.2.9
   H2O + S-Adenosyl-homocysteine <=> Adenine + S-Ribosylhomocysteine  (cytosol)

11. 5'-Methylthioadenosine:orthophosphate (rxn01022), EC 2.4.2.28
   Phosphate + H+ + 5-Methylthioadenosine <=> Adenine + methylthioribose-1-phosphate  (cytosol)

12. 5-Methylthio-5-deoxy-D-ribose-1-phosphate ketol-isomerase (rxn03057), EC 5.3.1.23
   methylthioribose-1-phosphate <=> methylthioribulose-1-phosphate  (cytosol)

13. S-Methyl-5-thio-D-ribulose-1-phosphate hydro-lyase (rxn05104), EC 4.2.1.109
   methylthioribulose-1-phosphate => H2O + 2,3-diketo5-methylthio-1-phosphopentane  (cytosol)

14. 2,3-diketo-5-methylthiopentyl-1-phosphate enolase (rxn05105), EC 3.1.3.77
   2,3-diketo5-methylthio-1-phosphopentane <=> H+ + 2-Hydroxy-3-keto-5-methylthiopentenyl-1-phosphate  (cytosol)

15. 2-hydroxy-3-keto-5-methylthiopentenyl-1-phosphate phophatase (rxn05106), EC 3.1.3.77
   H2O + 2-Hydroxy-3-keto-5-methylthiopentenyl-1-phosphate => Phosphate + H+ + 1,2-dihydroxy-3-keto-5-methylthiopentene  (cytosol)

16. 1,2-dihydroxy-5-(methylthio)pent-1-en-3-one:oxygen oxidoreductase (rxn05092), EC 1.13.11.54
   O2 + 1,2-dihydroxy-3-keto-5-methylthiopentene => Formate + H+ + 4-methylthio 2-oxobutyrate  (cytosol)

17. 2-keto-4-methylthiobutyrate transamination (rxn05108), EC 2.6.1.5, 2.6.1.57
   L-Glutamate + 4-methylthio 2-oxobutyrate <=> 2-Oxoglutarate + L-Methionine  (cytosol)

18. L-Cysteine:2-oxoglutarate aminotransferase (rxn00647), EC 2.6.1.3, 2.6.1.1
   2-Oxoglutarate + L-Cysteine <=> L-Glutamate + Mercaptopyruvate  (cytosol)

19. L-Cysteate:2-oxoglutarate aminotransferase (rxn01757), EC 2.6.1.1
   2-Oxoglutarate + L-Cysteate <=> L-Glutamate + 3-Sulfopyruvate  (cytosol)

20. 3-Sulfino-L-alanine:2-oxoglutarate aminotransferase (rxn01906), EC 2.6.1.1
   L-Glutamate + 3-Sulfinopyruvate => 2-Oxoglutarate + 3-Sulfinoalanine  (cytosol)

21. 3-Mercaptolactate:NAD+ oxidoreductase (rxn02228), EC 1.1.1.27
   NADH + H+ + Mercaptopyruvate => NAD + 3-Mercaptolactate  (cytosol)

22. S-Adenosyl-L-methionine:DNA (cytosine-5-)-methyltransferase (rxn06799), EC 2.1.1.37
   S-Adenosyl-L-methionine + DNA cytosine => S-Adenosyl-homocysteine + H+ + DNA 5-methylcytosine  (cytosol)

23. Acetyl-CoA:L-homoserine O-acetyltransferase (rxn01303), EC 2.3.1.31
   Acetyl-CoA + L-Homoserine => CoA + O-Acetyl-L-homoserine  (cytosol)

24. Succinyl-CoA:L-homoserine O-succinyltransferase (rxn01304), EC 2.3.1.46
   Succinyl-CoA + L-Homoserine => CoA + O-Succinyl-L-homoserine  (cytosol)

25. L-cysteate bisulfite-lyase (deaminating) (rxn07450), EC 4.4.1.25
   H2O + L-Cysteate => NH3 + Pyruvate + Sulfite  (cytosol)